One subsystem of The Consensus Genome-Scale Metabolic Model of Yeast (hongzhonglu/digital_cell_course), a genome-scale metabolic model of Saccharomyces cerevisiae S288C: 14 reactions and 20 genes.

- D-glucose 6-phosphate <-> D-glucose 1-phosphate in the cytoplasm. phosphoglucomutase (EC 5.4.2.2), encoded by PGM2 [YMR105C] or PGM1 [YKL127W]. PMID 18042468, 8119301.
- alpha-D-ribose 1-phosphate(2-) <-> ribose-5-phosphate in the cytoplasm. phosphopentomutase (EC 5.4.2.2, 5.4.2.7), encoded by PGM1 [YKL127W] or PGM2 [YMR105C] or PRM15 [YMR278W].
- ATP + ribose-5-phosphate -> AMP + H+ + PRPP in the cytoplasm. phosphoribosylpyrophosphate synthetase (EC 2.7.6.1), encoded by (PRS1 [YKL181W] and PRS2 [YER099C]) or (PRS1 [YKL181W] and PRS3 [YHL011C]) or (PRS1 [YKL181W] and PRS4 [YBL068W]) or (PRS2 [YER099C] and PRS5 [YOL061W]) or (PRS4 [YBL068W] and PRS5 [YOL061W]). PMID 10212224.
- D-ribulose 5-phosphate <-> ribose-5-phosphate in the cytoplasm. ribose-5-phosphate isomerase (EC 5.3.1.6), encoded by RKI1 [YOR095C]. PMID 9763699.
- D-xylulose 5-phosphate + ribose-5-phosphate <-> glyceraldehyde 3-phosphate + sedoheptulose 7-phosphate in the cytoplasm. transketolase 1 (EC 2.2.1.1), encoded by TKL2 [YBR117C] or TKL1 [YPR074C]. PMID 8268320.
- glyceraldehyde 3-phosphate + sedoheptulose 7-phosphate <-> D-erythrose 4-phosphate + D-fructose 6-phosphate in the cytoplasm. transaldolase (EC 2.2.1.2), encoded by NQM1 [YGR043C] or TAL1 [YLR354C]. PMID 8300619.
- D-erythrose 4-phosphate + D-xylulose 5-phosphate <-> D-fructose 6-phosphate + glyceraldehyde 3-phosphate in the cytoplasm. transketolase 2 (EC 2.2.1.1), encoded by TKL2 [YBR117C] or TKL1 [YPR074C].
- H+ + NADPH + 5-dehydro-D-gluconate -> NADP(+) + D-gluconate in the cytoplasm. D-Gluconate:NADP+ 5-oxidoreductase (EC 1.1.1.-, 1.1.1.69), no gene assigned. added after the Biolog update (PR #149); rhea:23936;5-dehydro-D-gluconate_C Source
- D-glucose 6-phosphate + NADP(+) -> 6-O-phosphono-D-glucono-1,5-lactone + H+ + NADPH in the cytoplasm. glucose 6-phosphate dehydrogenase (EC 1.1.1.49), encoded by ZWF1 [YNL241C]. PMID 2269430.
- 6-O-phosphono-D-glucono-1,5-lactone + H2O -> 6-phospho-D-gluconate + H+ in the cytoplasm. 6-phosphogluconolactonase (EC 3.1.1.31), encoded by SOL4 [YGR248W] or SOL3 [YHR163W]. PMID 14454532.
- 6-phospho-D-gluconate + NADP(+) -> carbon dioxide + D-ribulose 5-phosphate + NADPH in the cytoplasm. phosphogluconate dehydrogenase (EC 1.1.1.44), encoded by GND2 [YGR256W] or GND1 [YHR183W]. PMID 24626.
- D-ribulose 5-phosphate <-> D-xylulose 5-phosphate in the cytoplasm. ribulose 5-phosphate 3-epimerase (EC 5.1.3.1), encoded by RPE1 [YJL121C]. PMID 9032985.
- ATP + D-gluconate <-> 6-phospho-D-gluconate + ADP + H+ in the cytoplasm. ATP:D-Gluconate 6-phosphotransferase (EC 2.7.1.12), encoded by YDR248C. added after new annotation (PR #142)
- 6-phospho-D-gluconate + H2O -> phosphate + D-gluconate in the cytoplasm. 6-phosphogluconate phosphatase (EC 3.1.3.-, 3.1.3.2, 3.1.3.29), no gene assigned. metabolites observed in metabolomics data (PR #156) | model.S(610,3928) curated (PR #222)

Genes: SOL4, SOL3, ZWF1, PGM2, PGM1, GND2, GND1, PRM15, PRS1, PRS2, PRS3, PRS4, PRS5, RKI1, RPE1, NQM1, TAL1, TKL2, TKL1, YDR248C

Subsystem: Pentose phosphate pathway